De Novo Triacylglycerol Biosynthesis TG(a-21:0/i-12:0/i-17:0) (SMP0103281, PW104321)

Organism: Mus musculus
Category: Metabolic

Description:
A triglyceride (TG, triacylglycerol, TAG, or triacylglyceride) is an ester derived from glycerol and three fatty acids. Triglycerides are the main constituents of body fat in humans and other animals, as well as vegetable fat. They are also present in the blood to enable the bidirectional transference of adipose fat and blood glucose from the liver, and are a major component of human skin oils (Wikipedia). De novo biosynthesis of triglycerides is also known as the phosphatidic acid pathway, and it is mainly associated with the liver and adipose tissue. All membrane-localized enzymes are coloured dark green in the image. First, dihydroxyacetone phosphate (or glycerone phosphate) from glycolysis is used by the cytosolic enzyme glycerol-3-phosphate dehydrogenase [NAD(+)] to synthesize sn-glycerol 3-phosphate. Second, the mitochondrial outer membrane enzyme glycerol-3-phosphate acyltransferase esterifies an acyl-group to the sn-1 position of sn-glycerol 3-phosphate to form 1-acyl-sn-glycerol 3-phosphate (lysophosphatidic acid or LPA). The next three steps are localized to the endoplasmic reticulum membrane. The enzyme 1-acyl-sn-glycerol-3-phosphate acyltransferase converts LPA into phosphatidic acid (1,2-diacyl-sn-glycerol 3-phosphate) by esterifying an acyl-group to the sn-2 position of the glycerol backbone. Next, magnesium-dependent phosphatidate phosphatase catalyzes the conversion of phosphatidic acid into diacylglycerol. Last, the enzyme diacylglycerol O-acyltransferase synthesizes triacylglycerol from diacylglycerol and a fatty acyl-CoA.

Proteins:
Diacylglycerol O-acyltransferase 1 (Dgat1, Q9Z2A7); Glycerol-3-phosphate acyltransferase 1, mitochondrial (Gpam, Q61586); Phosphatidate phosphatase LPIN1 (Lpin1, Q91ZP3); 1-acyl-sn-glycerol-3-phosphate acyltransferase beta (Agpat2, Q8K3K7); Glycerol-3-phosphate dehydrogenase [NAD(+)], cytoplasmic (Gpd1, P13707)

Metabolites:
Anteisoheneicosanoyl-CoA; Coenzyme A; DG(a-21:0/i-12:0/0:0); Dihydroxyacetone phosphate; Glycerol 3-phosphate; Hydrogen Ion; Isododecanoyl-CoA; Isoheptadecanoyl-CoA; LPA(a-21:0/0:0); NAD; NADH; PA(a-21:0/i-12:0); Phosphate; TG(a-21:0/i-12:0/i-17:0); Water

Reactions and transport:
1. NADH + Dihydroxyacetone phosphate + Hydrogen Ion => NAD + Glycerol 3-phosphate; enzyme: Glycerol-3-phosphate dehydrogenase [NAD(+)], cytoplasmic (Gpd1)
2. Anteisoheneicosanoyl-CoA + Glycerol 3-phosphate => Coenzyme A + LPA(a-21:0/0:0); enzyme: Glycerol-3-phosphate acyltransferase 1, mitochondrial (Gpam)
3. Transport: LPA(a-21:0/0:0) [Mitochondrial Outer Membrane] => LPA(a-21:0/0:0) [Endoplasmic Reticulum Membrane]
4. Isododecanoyl-CoA + LPA(a-21:0/0:0) => Coenzyme A + PA(a-21:0/i-12:0); enzyme: 1-acyl-sn-glycerol-3-phosphate acyltransferase beta (Agpat2)
5. Water + PA(a-21:0/i-12:0) => DG(a-21:0/i-12:0/0:0) + Phosphate; enzyme: Phosphatidate phosphatase LPIN1 (Lpin1)
6. DG(a-21:0/i-12:0/0:0) + Isoheptadecanoyl-CoA => Coenzyme A + TG(a-21:0/i-12:0/i-17:0); enzyme: Diacylglycerol O-acyltransferase 1 (Dgat1)

Linked pathways:
Glycolysis via Dihydroxyacetone phosphate